Lactobacillus fermentum strain 47-7 (Tjmoutinho/Lactobacillus): Fatty Acid Degradation
Organism: Limosilactobacillus fermentum
3 reactions and 6 genes.
The model file names no subsystems; reactions are grouped by the subsystem or pathway that their identifiers have in BiGG, VMH, KEGG or MetaCyc, so a group may be only a fragment of its pathway.

1. (S)-3-Hydroxybutanoyl-CoA:NAD+ oxidoreductase (rxn01451_c), EC 1.1.1.211, 1.1.1.35
   NAD + (S)-3-Hydroxybutyryl-CoA ⇌ NADH + H+ + Acetoacetyl-CoA  (cytosol)
   Genes: 1613__SBML_DOTqSBML_DOT__peg_._1043 or 1613__SBML_DOTqSBML_DOT__peg_._1043

2. Acetyl-CoA:acetyl-CoA C-acetyltransferase (rxn00178_c), EC 2.3.1.9
   2 Acetyl-CoA ⇌ CoA + Acetoacetyl-CoA  (cytosol)
   Genes: 1613__SBML_DOTqSBML_DOT__peg_._1033 or 1613__SBML_DOTqSBML_DOT__peg_._1033

3. primary_alcohol:NAD+ oxidoreductase (rxn05871_c), EC 1.1.1.1, 1.1.1.71
   NAD + 1-Alcohol ⇌ NADH + H+ + RCHO  (cytosol)
   Genes: 1613__SBML_DOTqSBML_DOT__peg_._1625 or 1613__SBML_DOTqSBML_DOT__peg_._1694 or 1613__SBML_DOTqSBML_DOT__peg_._180 or 1613__SBML_DOTqSBML_DOT__peg_._289

Genes: 1613__SBML_DOTqSBML_DOT__peg_._1043, 1613__SBML_DOTqSBML_DOT__peg_._1033, 1613__SBML_DOTqSBML_DOT__peg_._1625, 1613__SBML_DOTqSBML_DOT__peg_._1694, 1613__SBML_DOTqSBML_DOT__peg_._180, 1613__SBML_DOTqSBML_DOT__peg_._289